# Biosynthesis of secondary metabolites - Rickettsia peacockii
KEGG pathway rpk01110
Organism: Rickettsia peacockii (Prokaryotes > Bacteria > Alphaproteobacteria > Rickettsia)
Derived from the reference map by orthology, which does not show that the pathway is active here.
Class: Pathway map

## Ubiquinone biosynthesis, prokaryotes, chorismate (+ polyprenyl-PP) => ubiquinol (module M00117, partly present)
(1) Chorismate <=> 4-Hydroxybenzoate. Reaction R01302. No gene is listed for this step.
(2) 4-Hydroxybenzoate + all-trans-Polyprenyl diphosphate <=> 4-Hydroxy-3-polyprenylbenzoate. all-trans-Polyprenyl diphosphate + 4-Hydroxybenzoate <=> 4-Hydroxy-3-polyprenylbenzoate + Diphosphate (R05000, EC 2.5.1.39). Catalysed by 4-hydroxybenzoate polyprenyltransferase: ubiA (RPR_06505).
(3) 4-Hydroxy-3-polyprenylbenzoate <=> 2-Polyprenylphenol. 2-Polyprenylphenol + CO2 <=> 4-Hydroxy-3-polyprenylbenzoate (R04985, EC 4.1.1.98). Catalysed by 4-hydroxy-3-polyprenylbenzoate decarboxylase: RPR_05180; flavin prenyltransferase: RPR_00695.
(4) 2-Polyprenylphenol <=> 2-Polyprenyl-6-hydroxyphenol. Reaction R08768. No gene is listed for this step.
(5) 2-Polyprenyl-6-hydroxyphenol <=> 2-Polyprenyl-6-methoxyphenol. 2-Polyprenyl-6-hydroxyphenol + S-Adenosyl-L-methionine <=> 2-Polyprenyl-6-methoxyphenol + S-Adenosyl-L-homocysteine (R08769, EC 2.1.1.222). Catalysed by 2-polyprenyl-6-hydroxyphenyl methylase / 3-demethylubiquinone-9 3-methyltransferase: RPR_07250.
(6) 2-Polyprenyl-6-methoxyphenol <=> 2-Methoxy-6-all-trans-polyprenyl-1,4-benzoquinol. 2-Polyprenyl-6-methoxyphenol + Oxygen <=> 2-Methoxy-6-all-trans-polyprenyl-1,4-benzoquinol + H2O (R12658, EC 1.14.13.-). Catalysed by 2-octaprenyl-6-methoxyphenol hydroxylase: RPR_03790.
(7) 2-Methoxy-6-all-trans-polyprenyl-1,4-benzoquinol <=> 5-Methoxy-2-methyl-3-(all-trans-polyprenyl)benzene-1,4-diol. S-Adenosyl-L-methionine + 2-Methoxy-6-all-trans-polyprenyl-1,4-benzoquinol <=> S-Adenosyl-L-homocysteine + 5-Methoxy-2-methyl-3-(all-trans-polyprenyl)benzene-1,4-diol (R09737, EC 2.1.1.201). Catalysed by demethylmenaquinone methyltransferase / 2-methoxy-6-polyprenyl-1,4-benzoquinol methylase: ubiE (RPR_06415).
(8) 5-Methoxy-2-methyl-3-(all-trans-polyprenyl)benzene-1,4-diol <=> 3-Demethylubiquinol. 5-Methoxy-2-methyl-3-(all-trans-polyprenyl)benzene-1,4-diol + Reduced acceptor + Oxygen <=> 3-Demethylubiquinol + Acceptor + H2O (R12067, EC 1.14.99.60). Catalysed by 3-demethoxyubiquinol 3-hydroxylase: RPR_02025.
(9) 3-Demethylubiquinol <=> Ubiquinol. S-Adenosyl-L-methionine + 3-Demethylubiquinol <=> S-Adenosyl-L-homocysteine + Ubiquinol (R12657, EC 2.1.1.64). Catalysed by 2-polyprenyl-6-hydroxyphenyl methylase / 3-demethylubiquinone-9 3-methyltransferase: RPR_07250.

## Lysine biosynthesis, DAP aminotransferase pathway, aspartate => lysine (module M00527, partly present)
(1) L-Aspartate <=> 4-Phospho-L-aspartate. ATP + L-Aspartate <=> ADP + 4-Phospho-L-aspartate (R00480, EC 2.7.2.4). Catalysed by aspartate kinase: RPR_03175.
(2) 4-Phospho-L-aspartate <=> L-Aspartate 4-semialdehyde. L-Aspartate 4-semialdehyde + Orthophosphate + NADP+ <=> 4-Phospho-L-aspartate + NADPH + H+ (R02291, EC 1.2.1.11). Catalysed by aspartate-semialdehyde dehydrogenase: RPR_04470.
(3) L-Aspartate 4-semialdehyde <=> (2S,4S)-4-Hydroxy-2,3,4,5-tetrahydrodipicolinate. L-Aspartate 4-semialdehyde + Pyruvate <=> (2S,4S)-4-Hydroxy-2,3,4,5-tetrahydrodipicolinate + H2O (R10147, EC 4.3.3.7). Catalysed by 4-hydroxy-tetrahydrodipicolinate synthase: RPR_05545.
(4) (2S,4S)-4-Hydroxy-2,3,4,5-tetrahydrodipicolinate <=> 2,3,4,5-Tetrahydrodipicolinate. 2,3,4,5-Tetrahydrodipicolinate + NAD+ + H2O <=> (2S,4S)-4-Hydroxy-2,3,4,5-tetrahydrodipicolinate + NADH + H+ (R04198, EC 1.17.1.8). Catalysed by 4-hydroxy-tetrahydrodipicolinate reductase: RPR_01275. Alternatively: 2,3,4,5-Tetrahydrodipicolinate + NADP+ + H2O <=> (2S,4S)-4-Hydroxy-2,3,4,5-tetrahydrodipicolinate + NADPH + H+ (R04199, EC 1.17.1.8). Catalysed by 4-hydroxy-tetrahydrodipicolinate reductase: RPR_01275.
(5) 2,3,4,5-Tetrahydrodipicolinate <=> LL-2,6-Diaminoheptanedioate. Reaction R07613. No gene is listed for this step.
(6) LL-2,6-Diaminoheptanedioate <=> meso-2,6-Diaminoheptanedioate (R02735, EC 5.1.1.7). Catalysed by diaminopimelate epimerase: dapF (RPR_05640).
(7) meso-2,6-Diaminoheptanedioate <=> L-Lysine. Reaction R00451. No gene is listed for this step.

## Heme biosynthesis, plants and bacteria, glutamate => heme (module M00121, partly present)
(1) L-Glutamate <=> L-Glutamyl-tRNA(Glu). tRNA(Glu) + L-Glutamate + ATP <=> L-Glutamyl-tRNA(Glu) + Diphosphate + AMP (R05578, EC 6.1.1.17). Catalysed by glutamyl-tRNA synthetase: RPR_07085, gltX (RPR_07255).
(2) L-Glutamyl-tRNA(Glu) <=> (S)-4-Amino-5-oxopentanoate. Reaction R04109. No gene is listed for this step.
(3) (S)-4-Amino-5-oxopentanoate <=> 5-Aminolevulinate. Reaction R02272. No gene is listed for this step.
(4) 5-Aminolevulinate <=> Porphobilinogen. 2 5-Aminolevulinate <=> Porphobilinogen + 2 H2O (R00036, EC 4.2.1.24). Catalysed by porphobilinogen synthase: RPR_00680.
(5) Porphobilinogen <=> Hydroxymethylbilane. 4 Porphobilinogen + H2O <=> Hydroxymethylbilane + 4 Ammonia (R00084, EC 2.5.1.61). Catalysed by hydroxymethylbilane synthase: hemC (RPR_05315).
(6) Hydroxymethylbilane <=> Uroporphyrinogen III. Reaction R03165. No gene is listed for this step.
(7) Uroporphyrinogen III <=> Coproporphyrinogen III. Uroporphyrinogen III <=> Coproporphyrinogen III + 4 CO2 (R03197, EC 4.1.1.37). Catalysed by uroporphyrinogen decarboxylase: hemE (RPR_07765).
(8) Coproporphyrinogen III <=> Protoporphyrinogen IX. Coproporphyrinogen III + Oxygen <=> Protoporphyrinogen IX + 2 CO2 + 2 H2O (R03220, EC 1.3.3.3). Catalysed by coproporphyrinogen III oxidase: RPR_07740.
(9) Protoporphyrinogen IX => Protoporphyrin. Protoporphyrinogen IX + 3 Acceptor <=> Protoporphyrin + 3 Reduced acceptor (R12605, EC 1.3.99.-). Catalysed by protoporphyrinogen IX oxidase: RPR_07755.
(10) Protoporphyrin <=> Heme. Protoporphyrin + Fe2+ <=> Heme + 2 H+ (R00310, EC 4.98.1.1). Catalysed by protoporphyrin/coproporphyrin ferrochelatase: hemH (RPR_07760).

## Glyoxylate cycle (module M00012, partly present)
(1) Acetyl-CoA + Oxaloacetate <=> Citrate. Citrate + CoA <=> Acetyl-CoA + H2O + Oxaloacetate (R00351, EC 2.3.3.1). Catalysed by citrate synthase: gltA (RPR_07375).
(2) Citrate <=> cis-Aconitate. Citrate <=> cis-Aconitate + H2O (R01325, EC 4.2.1.3). Catalysed by aconitate hydratase A / 2-methylisocitrate dehydratase: RPR_04910.
(3) cis-Aconitate <=> Isocitrate. Isocitrate <=> cis-Aconitate + H2O (R01900, EC 4.2.1.3). Catalysed by aconitate hydratase A / 2-methylisocitrate dehydratase: RPR_04910.
(4) Isocitrate <=> Glyoxylate. Reaction R00479. No gene is listed for this step.
(5) Acetyl-CoA + Glyoxylate => (S)-Malate. Reaction R00472 or R00473 then R10612. No gene is listed for this step.
(6) (S)-Malate <=> Oxaloacetate. (S)-Malate + NAD+ <=> Oxaloacetate + NADH + H+ (R00342, EC 1.1.1.37). Catalysed by malate dehydrogenase: RPR_05955.

## Further reactions
  trans-Anhydromevalonate 5-phosphate <=> Isopentenyl phosphate. trans-Anhydromevalonate 5-phosphate <=> Isopentenyl phosphate + CO2 (R12895, EC 4.1.1.126). Catalysed by flavin prenyltransferase: RPR_00695.
  Isopentenyl diphosphate <=> Dimethylallyl diphosphate (R01123, EC 5.3.3.2). Catalysed by isopentenyl-diphosphate Delta-isomerase: RPR_02950.
  3-Methyl-2-oxobutanoic acid <=> L-Valine. L-Valine + 2-Oxoglutarate <=> 3-Methyl-2-oxobutanoic acid + L-Glutamate (R01214, EC 2.6.1.42). Catalysed by branched-chain amino acid aminotransferase: RPR_05550.
  (S)-3-Methyl-2-oxopentanoic acid <=> L-Isoleucine. L-Isoleucine + 2-Oxoglutarate <=> (S)-3-Methyl-2-oxopentanoic acid + L-Glutamate (R02199, EC 2.6.1.42). Catalysed by branched-chain amino acid aminotransferase: RPR_05550.
  Glycine <=> L-Serine. 5,10-Methylenetetrahydrofolate + Glycine + H2O <=> Tetrahydrofolate + L-Serine (R00945, EC 2.1.2.1). Catalysed by glycine hydroxymethyltransferase: glyA (RPR_03260).
  Glycine <=> Ammonia. Glycine + Tetrahydrofolate + NAD+ <=> 5,10-Methylenetetrahydrofolate + Ammonia + CO2 + NADH + H+ (R01221, EC 1.4.1.27). Catalysed by dihydrolipoyl dehydrogenase: RPR_04940, RPR_05390.
  Demethylmenaquinol <=> Menaquinol. Demethylmenaquinol + S-Adenosyl-L-methionine <=> Menaquinol + S-Adenosyl-L-homocysteine (R09736, EC 2.1.1.163). Catalysed by demethylmenaquinone methyltransferase / 2-methoxy-6-polyprenyl-1,4-benzoquinol methylase: ubiE.
  D-Mannose 6-phosphate <=> D-Mannose 1-phosphate (R01818, EC 5.4.2.8). Catalysed by phosphomannomutase: RPR_00310.
  Glycine <=> 5-Aminolevulinate. Succinyl-CoA + Glycine <=> 5-Aminolevulinate + CoA + CO2 (R00830, EC 2.3.1.37). Catalysed by 5-aminolevulinate synthase: RPR_04980.
  Anthraniloyl-CoA <=> 2-Methylquinolin-4-ol. Anthraniloyl-CoA + 2 Malonyl-CoA <=> 2-Methylquinolin-4-ol + 3 CO2 + 3 CoA (R12049, EC 2.3.1.-). Catalysed by acyl carrier protein: acpP (RPR_03075).
  Ammonia <=> L-Glutamine. ATP + L-Glutamate + Ammonia <=> ADP + Orthophosphate + L-Glutamine (R00253, EC 6.3.1.2). Catalysed by glutamine synthetase: RPR_00245.
  dTDP-4-dehydro-beta-L-rhamnose <=> dTDP-L-rhamnose. dTDP-L-rhamnose + NADP+ <=> dTDP-4-dehydro-beta-L-rhamnose + NADPH + H+ (R02777, EC 1.1.1.133). Catalysed by dTDP-4-dehydrorhamnose reductase: RPR_07025.
  Phenylpyruvate <=> L-Phenylalanine. L-Phenylalanine + 2-Oxoglutarate <=> Phenylpyruvate + L-Glutamate (R00694, EC 2.6.1.1). Catalysed by aspartate aminotransferase: RPR_02700.
  trans,trans-Farnesyl diphosphate <=> di-trans,poly-cis-Undecaprenyl diphosphate. trans,trans-Farnesyl diphosphate + 8 Isopentenyl diphosphate <=> di-trans,poly-cis-Undecaprenyl diphosphate + 8 Diphosphate (R06447, EC 2.5.1.31). Catalysed by undecaprenyl diphosphate synthase: RPR_05565.
  trans,trans-Farnesyl diphosphate <=> all-trans-Octaprenyl diphosphate. trans,trans-Farnesyl diphosphate + 5 Isopentenyl diphosphate <=> all-trans-Octaprenyl diphosphate + 5 Diphosphate (R09248, EC 2.5.1.90). Catalysed by octaprenyl-diphosphate synthase: RPR_04650.
  Acyl-carrier protein + Malonyl-CoA <=> Malonyl-[acyl-carrier protein]. Malonyl-CoA + Acyl-carrier protein <=> CoA + Malonyl-[acyl-carrier protein] (R01626, EC 2.3.1.39). Catalysed by [acyl-carrier-protein] S-malonyltransferase: RPR_01495.
  cis-beta-D-Glucosyl-2-hydroxycinnamate <=> cis-2-Hydroxycinnamate. cis-beta-D-Glucosyl-2-hydroxycinnamate + H2O <=> cis-2-Hydroxycinnamate + D-Glucose (R04998, EC 3.2.1.21). Catalysed by beta-glucosidase: RPR_01325.
  Malonyl-CoA <=> Dodecanoyl-[acyl-carrier protein]. Malonyl-CoA + Acetyl-CoA <=> Dodecanoyl-[acyl-carrier protein] (R11671). Catalysed by 3-oxoacyl-[acyl-carrier protein] reductase: fabG (RPR_03080); enoyl-[acyl-carrier protein] reductase I: RPR_06795; [acyl-carrier-protein] S-malonyltransferase: RPR_01495.
  L-Aspartate <=> Oxaloacetate. L-Aspartate + 2-Oxoglutarate <=> Oxaloacetate + L-Glutamate (R00355, EC 2.6.1.1). Catalysed by aspartate aminotransferase: RPR_02700.
  Pyruvate <=> Acetyl-CoA. Pyruvate + CoA + NAD+ <=> Acetyl-CoA + CO2 + NADH + H+ (R00209, EC 1.2.1.104). Catalysed by pyruvate dehydrogenase E1 component subunit alpha: RPR_02215; pyruvate dehydrogenase E1 component subunit beta: RPR_02220; dihydrolipoyl dehydrogenase: RPR_04940, RPR_05390; pyruvate dehydrogenase E2 component (dihydrolipoyllysine-residue acetyltransferase): RPR_00115.
  4-Coumarate <=> 4-Hydroxystyrene. 4-Coumarate <=> 4-Hydroxystyrene + CO2 (R02952, EC 4.1.1.102). Catalysed by flavin prenyltransferase: RPR_00695.
  L-Tyrosine <=> 3-(4-Hydroxyphenyl)pyruvate. L-Tyrosine + 2-Oxoglutarate <=> 3-(4-Hydroxyphenyl)pyruvate + L-Glutamate (R00734, EC 2.6.1.1). Catalysed by aspartate aminotransferase: RPR_02700.
  Dimethylallyl diphosphate <=> tRNA containing 6-isopentenyladenosine. Dimethylallyl diphosphate + tRNA adenine <=> Diphosphate + tRNA containing 6-isopentenyladenosine (R01122, EC 2.5.1.75). Catalysed by tRNA dimethylallyltransferase: miaA (RPR_00320).
  2-Oxoglutarate <=> Succinyl-CoA. 2-Oxoglutarate + CoA + NAD+ <=> Succinyl-CoA + CO2 + NADH + H+ (R08549, EC 1.2.1.105). Catalysed by 2-oxoglutarate dehydrogenase E1 component: kgd (RPR_02085); dihydrolipoyl dehydrogenase: RPR_04940, RPR_05390; 2-oxoglutarate dehydrogenase E2 component (dihydrolipoamide succinyltransferase): RPR_02090.
  N-Acetyl-L-glutamate <=> N-Acetyl-L-glutamate 5-phosphate. ATP + N-Acetyl-L-glutamate <=> ADP + N-Acetyl-L-glutamate 5-phosphate (R02649, EC 2.7.2.8). Catalysed by acetylglutamate kinase: RPR_02815.
  Uroporphyrinogen I <=> Coproporphyrinogen I. Uroporphyrinogen I <=> Coproporphyrinogen I + 4 CO2 (R04972, EC 4.1.1.37). Catalysed by uroporphyrinogen decarboxylase: hemE.
  Heme <=> Heme O. Heme + H2O + trans,trans-Farnesyl diphosphate <=> Heme O + Diphosphate (R07411, EC 2.5.1.141). Catalysed by heme o synthase: RPR_06940.
  Heme O <=> Heme A. Heme O + H2O + 2 Acceptor <=> Heme A + 2 Reduced acceptor (R07412, EC 1.17.99.9). Catalysed by heme a synthase: RPR_02195.
  2-Oxo-5-methylthiopentanoic acid <=> Homomethionine. 2-Oxo-5-methylthiopentanoic acid + L-Amino acid <=> Homomethionine + 2-Oxo acid (R08622, EC 2.6.1.-). Catalysed by branched-chain amino acid aminotransferase: RPR_05550.
  CDP-diacylglycerol <=> Phosphatidylserine. CDP-diacylglycerol + L-Serine <=> CMP + Phosphatidylserine (R01800, EC 2.7.8.8). Catalysed by CDP-diacylglycerol---serine O-phosphatidyltransferase: RPR_01595.
  Phosphatidylserine <=> Phosphatidylethanolamine. Phosphatidylserine <=> Phosphatidylethanolamine + CO2 (R02055, EC 4.1.1.65). Catalysed by phosphatidylserine decarboxylase: RPR_01600.
  Phosphatidylethanolamine <=> Phosphatidate. Phosphatidylethanolamine + H2O <=> Ethanolamine + Phosphatidate (R02051, EC 3.1.4.4). Catalysed by phospholipase D: RPR_05195.
  Phosphatidate <=> CDP-diacylglycerol. CTP + Phosphatidate <=> Diphosphate + CDP-diacylglycerol (R01799, EC 2.7.7.41). Catalysed by phosphatidate cytidylyltransferase: RPR_05570.
  Phosphatidylcholine <=> Phosphatidate. Phosphatidylcholine + H2O <=> Phosphatidate + Choline (R01310, EC 3.1.4.4). Catalysed by phospholipase D: RPR_05195.
  Phosphatidate <=> 1-Acyl-sn-glycerol 3-phosphate. Phosphatidate + CoA <=> 1-Acyl-sn-glycerol 3-phosphate + Acyl-CoA (R02241, EC 2.3.1.51). Catalysed by 1-acyl-sn-glycerol-3-phosphate acyltransferase: RPR_04580.
  ADP <=> ATP. ATP + NDP <=> ADP + Nucleoside triphosphate (R00331, EC 2.7.4.6). Catalysed by nucleoside-diphosphate kinase: ndk (RPR_02500).
  2-Polyprenyl-6-methoxyphenol <=> 2-Polyprenyl-6-methoxy-1,4-benzoquinone. 2-Polyprenyl-6-methoxyphenol + Oxygen <=> 2-Polyprenyl-6-methoxy-1,4-benzoquinone + H2O (R08773, EC 1.14.13.-). Catalysed by 2-octaprenyl-6-methoxyphenol hydroxylase: RPR_03790.
  2-Polyprenyl-6-methoxy-1,4-benzoquinone <=> 2-Polyprenyl-3-methyl-6-methoxy-1,4-benzoquinone. 2-Polyprenyl-6-methoxy-1,4-benzoquinone + S-Adenosyl-L-methionine <=> 2-Polyprenyl-3-methyl-6-methoxy-1,4-benzoquinone + S-Adenosyl-L-homocysteine (R08774). Catalysed by demethylmenaquinone methyltransferase / 2-methoxy-6-polyprenyl-1,4-benzoquinol methylase: ubiE.
  2-Polyprenyl-3-methyl-6-methoxy-1,4-benzoquinone <=> 2-Polyprenyl-3-methyl-5-hydroxy-6-methoxy-1,4-benzoquinone. 2-Polyprenyl-3-methyl-6-methoxy-1,4-benzoquinone + Reduced acceptor + Oxygen <=> 2-Polyprenyl-3-methyl-5-hydroxy-6-methoxy-1,4-benzoquinone + Acceptor + H2O (R08775, EC 1.14.13.-). Catalysed by 3-demethoxyubiquinol 3-hydroxylase: RPR_02025.
  D-Ribose 5-phosphate <=> D-Ribulose 5-phosphate (R01056, EC 5.3.1.6). Catalysed by ribose 5-phosphate isomerase B: RPR_04340.
  2-Oxoadipate <=> Glutaryl-CoA. 2-Oxoadipate + CoA + NAD+ <=> Glutaryl-CoA + CO2 + NADH + H+ (R01933, EC 1.2.1.-). Catalysed by dihydrolipoyl dehydrogenase: RPR_04940, RPR_05390; 2-oxoglutarate dehydrogenase E2 component (dihydrolipoamide succinyltransferase): RPR_02090.
  Propanoyl-CoA <=> (S)-Methylmalonyl-CoA. ATP + Propanoyl-CoA + HCO3- <=> ADP + Orthophosphate + (S)-Methylmalonyl-CoA (R01859, EC 6.4.1.3). Catalysed by propionyl-CoA carboxylase alpha subunit: RPR_07220; propionyl-CoA carboxylase beta subunit: RPR_07225.
  Isocitrate <=> Oxalosuccinate. Isocitrate + NADP+ <=> Oxalosuccinate + NADPH + H+ (R01899, EC 1.1.1.42). Catalysed by isocitrate dehydrogenase: RPR_02250.
  Oxalosuccinate <=> 2-Oxoglutarate. Oxalosuccinate <=> 2-Oxoglutarate + CO2 (R00268, EC 1.1.1.42). Catalysed by isocitrate dehydrogenase: RPR_02250.
  (S)-Malate <=> Fumarate. (S)-Malate <=> Fumarate + H2O (R01082, EC 4.2.1.2). Catalysed by fumarate hydratase, class II: fumC (RPR_06265).
  1D-myo-Inositol 3-phosphate <=> myo-Inositol. 1D-myo-Inositol 3-phosphate + H2O <=> myo-Inositol + Orthophosphate (R01187, EC 3.1.3.25). Catalysed by myo-inositol-1(or 4)-monophosphatase: RPR_01610.
  Succinate <=> Succinyl-CoA. ATP + Succinate + CoA <=> ADP + Orthophosphate + Succinyl-CoA (R00405, EC 6.2.1.5). Catalysed by succinyl-CoA synthetase alpha subunit: RPR_00660; succinyl-CoA synthetase beta subunit: sucC (RPR_00655).
  Succinate <=> Fumarate. Quinone + Succinate <=> Hydroquinone + Fumarate (R02164, EC 1.3.5.1). Catalysed by succinate dehydrogenase flavoprotein subunit: sdhA (RPR_04010); succinate dehydrogenase iron-sulfur subunit: sdhB (RPR_02410); succinate dehydrogenase cytochrome b subunit: RPR_04025; succinate dehydrogenase membrane anchor subunit: RPR_04015.
  Fe-coproporphyrin III <=> Coproporphyrin III. Fe-coproporphyrin III + 2 H+ <=> Coproporphyrin III + Fe2+ (R11329, EC 4.99.1.9). Catalysed by protoporphyrin/coproporphyrin ferrochelatase: hemH.
  AMP <=> ADP. ATP + AMP <=> 2 ADP (R00127, EC 2.7.4.3). Catalysed by adenylate kinase: adk (RPR_06125).
  L-Leucine <=> 4-Methyl-2-oxopentanoate. L-Leucine + 2-Oxoglutarate <=> 4-Methyl-2-oxopentanoate + L-Glutamate (R01090, EC 2.6.1.42). Catalysed by branched-chain amino acid aminotransferase: RPR_05550.
  Apo-[acyl-carrier protein] <=> Acyl-carrier protein. CoA + Apo-[acyl-carrier protein] <=> Adenosine 3',5'-bisphosphate + Acyl-carrier protein (R01625, EC 2.7.8.7). Catalysed by holo-[acyl-carrier protein] synthase: acpS (RPR_03505).
  Prunasin <=> Mandelonitrile. Prunasin + H2O <=> Mandelonitrile + D-Glucose (R02558, EC 3.2.1.21). Catalysed by beta-glucosidase: RPR_01325.
  Prunasin <=> Amygdalin. Prunasin + D-Glucose <=> Amygdalin + H2O (R02985, EC 3.2.1.21). Catalysed by beta-glucosidase: RPR_01325.
  1-(5-Phospho-D-ribosyl)-5-amino-4-imidazolecarboxylate <=> 1-(5'-Phosphoribosyl)-5-amino-4-(N-succinocarboxamide)-imidazole. ATP + 1-(5-Phospho-D-ribosyl)-5-amino-4-imidazolecarboxylate + L-Aspartate <=> ADP + Orthophosphate + 1-(5'-Phosphoribosyl)-5-amino-4-(N-succinocarboxamide)-imidazole (R04591, EC 6.3.2.6). Catalysed by phosphoribosylaminoimidazole-succinocarboxamide synthase: RPR_01790.
  2-Octaprenyl-6-methoxy-1,4-benzoquinone <=> 2-Octaprenyl-3-methyl-6-methoxy-1,4-benzoquinone. 2-Octaprenyl-6-methoxy-1,4-benzoquinone + S-Adenosyl-L-methionine <=> 2-Octaprenyl-3-methyl-6-methoxy-1,4-benzoquinone + S-Adenosyl-L-homocysteine (R04990). Catalysed by demethylmenaquinone methyltransferase / 2-methoxy-6-polyprenyl-1,4-benzoquinol methylase: ubiE.
  2-Octaprenyl-3-methyl-5-hydroxy-6-methoxy-1,4-benzoquinone <=> Ubiquinone-8. 2-Octaprenyl-3-methyl-5-hydroxy-6-methoxy-1,4-benzoquinone + S-Adenosyl-L-methionine <=> Ubiquinone-8 + S-Adenosyl-L-homocysteine (R05614, EC 2.1.1.64). Catalysed by 2-polyprenyl-6-hydroxyphenyl methylase / 3-demethylubiquinone-9 3-methyltransferase: RPR_07250.
  Enzyme N6-(dihydrolipoyl)lysine + NAD+ <=> Enzyme N6-(lipoyl)lysine + NADH + H+ (R07618, EC 1.8.1.4). Catalysed by dihydrolipoyl dehydrogenase: RPR_04940, RPR_05390.

## Other genes on the map
  RPR_00210: pyruvate phosphate dikinase [K01006; EC 2.7.9.1]
